One subsystem of 1263758.3 (emmamglass/PATHGENN), a genome-scale metabolic model of Mycoplasmoides pneumoniae 51494: 3 reactions and 3 genes.
The model file names no subsystems; reactions are grouped by the subsystem or pathway that their identifiers have in BiGG, VMH, KEGG or MetaCyc, so a group may be only a fragment of its pathway.
Identifiers like cbra:A6J81_03355 are KEGG genes, often of other species, which seem to stand in for this genome's matching genes.

reaction | equation | compartment | EC | gene rule | PMID
(R)-Lactate Hydro-Lyase | 2-Oxopropanal + H2O → D-Lactate + H+ | cytosol | 4.2.1.130 | cbra:A6J81_03355 | -
Glyoxalase Ii | (R)-S-Lactoylglutathione + H2O ⇌ GSH + H+ + D-Lactate | cytosol | 3.1.2.6 | haxi:HAALTHF_35130n | -
NTP:pyruvate O2-phosphotransferase | NTP + Pyruvate ⇌ NDP + Phosphoenolpyruvate + H+ | cytosol | 2.7.1.40 | mpn:MPN303 | -

Genes: cbra:A6J81_03355, haxi:HAALTHF_35130n, mpn:MPN303

Subsystem: Pyruvate metabolism